Valine Biosynthesis (SMP0403613, PW415023)

Organism: Escherichia coli 536
Category: Metabolite Pathway / Metabolic
Propagated by homology from SMP0000832

Summary:
The pathway of valine biosynthesis starts with pyruvic acid interacting with a hydrogen ion through a acetolactate synthase / acetohydroxybutanoate synthase or a acetohydroxybutanoate synthase / acetolactate synthase resulting in the release of carbon dioxide and (S)-2-acetolactate. The latter compound then interacts with a hydrogen ion through an NADPH driven acetohydroxy acid isomeroreductase resulting in the release of a NADP and an (R) 2,3-dihydroxy-3-methylvalerate. The latter compound is then dehydrated by a dihydroxy acid dehydratase resulting in the release of water and isovaleric acid. Isovaleric acid interacts with an L-glutamic acid through a Valine Transaminase resulting in a oxoglutaric acid and an L-valine. L-valine is then transported into the periplasmic space through a L-valine efflux transporter.

References:
PMID 6308579, PMID 1630901, PMID 9278503, PMID 2989782, PMID 2989781, PMID 7686882, PMID 3897211, PMID 392469, PMID 3550695, PMID 3003115, PMID 1379743, PMID 7771772, PMID 3315862, PMID 9205837, PMID 16738553, PMID 15919996